One subsystem of Astrocyte with PAP GSMM (SchroederLabWSU/ecMMU1868-TPS), a genome-scale metabolic model of Mus musculus: 6163 reactions and 291 genes (part 4 of 38).

409. Resistance-Nodulation-Cell Division (RND) TCDB:2.A.60.1.5
   Glutathionyl-Leuc4 [cytoplasm] + Bis(Beta-Glucosyluronate)Bilirubin [extracellular] + Bicarbonate [cytoplasm] + 0.0224124 prot_Q8BZU3 [cytoplasm] → Glutathionyl-Leuc4 [extracellular] + Bis(Beta-Glucosyluronate)Bilirubin [cytoplasm] + Bicarbonate [extracellular]
   Genes: Slco2b1
   MetaNetX MNXR106127

410. Resistance-Nodulation-Cell Division (RND) TCDB:2.A.60.1.14
   Glutathionyl-Leuc4 [extracellular] + Bicarbonate [extracellular] + Histamine [cytoplasm] + 77.5835 prot_Q99K89 [cytoplasm] → Glutathionyl-Leuc4 [cytoplasm] + Bicarbonate [cytoplasm] + Histamine [extracellular]
   Genes: Slco1a5
   MetaNetX MNXR106297

411. ATP-Binding Cassette (ABC) Tcdb:3.A.1.208.15
   Glutathionyl-Leuc4 [cytoplasm] + Adenosine Triphosphate [cytoplasm] + Water [cytoplasm] + 0.377205 prot_Q9JL43 [cytoplasm] → Glutathionyl-Leuc4 [extracellular] + Adenosine Diphosphate [cytoplasm] + Proton [cytoplasm] + Orthophosphate [cytoplasm]
   Genes: Abcc5

412. Resistance-Nodulation-Cell Division (RND) TCDB:2.A.60.1.14
   Glutathionyl-Leuc4 [extracellular] + Bicarbonate [extracellular] + Norepinephrine [cytoplasm] + 1260.73 prot_Q99K89 [cytoplasm] → Glutathionyl-Leuc4 [cytoplasm] + Bicarbonate [cytoplasm] + Norepinephrine [extracellular]
   Genes: Slco1a5
   MetaNetX MNXR106300

413. Resistance-Nodulation-Cell Division (RND) TCDB:2.A.60.1.14
   Glutathionyl-Leuc4 [cytoplasm] + Cholate [extracellular] + Bicarbonate [cytoplasm] + 390.649 prot_Q99K89 [cytoplasm] → Glutathionyl-Leuc4 [extracellular] + Cholate [cytoplasm] + Bicarbonate [extracellular]
   Genes: Slco1a5
   MetaNetX MNXR106048

414. Resistance-Nodulation-Cell Division (RND) TCDB:2.A.60.1.14
   Glutathionyl-Leuc4 [extracellular] + Bicarbonate [extracellular] + 443.778 prot_Q99K89 [cytoplasm] + Serotonin [cytoplasm] → Glutathionyl-Leuc4 [cytoplasm] + Bicarbonate [cytoplasm] + Serotonin [extracellular]
   Genes: Slco1a5
   MetaNetX MNXR106303

415. Resistance-Nodulation-Cell Division (RND) TCDB:2.A.60.1.14
   Glutathionyl-Leuc4 [cytoplasm] + Glycocholate [extracellular] + Bicarbonate [cytoplasm] + 214.178 prot_Q99K89 [cytoplasm] → Glutathionyl-Leuc4 [extracellular] + Glycocholate [cytoplasm] + Bicarbonate [extracellular]
   Genes: Slco1a5
   MetaNetX MNXR106051

416. Resistance-Nodulation-Cell Division (RND) TCDB:2.A.60.1.14
   Glutathionyl-Leuc4 [extracellular] + Acetylcholine [cytoplasm] + Bicarbonate [extracellular] + 9.57078 prot_Q99K89 [cytoplasm] → Glutathionyl-Leuc4 [cytoplasm] + Acetylcholine [extracellular] + Bicarbonate [cytoplasm]
   Genes: Slco1a5
   MetaNetX MNXR106306

417. Resistance-Nodulation-Cell Division (RND) TCDB:2.A.60.1.14
   Chenodeoxycholate [extracellular] + Glutathionyl-Leuc4 [cytoplasm] + Bicarbonate [cytoplasm] + 924.537 prot_Q99K89 [cytoplasm] → Chenodeoxycholate [cytoplasm] + Glutathionyl-Leuc4 [extracellular] + Bicarbonate [extracellular]
   Genes: Slco1a5
   MetaNetX MNXR106054

418. Formation of Sulfochenodeoxycholate
   Chenodeoxycholate + 3'-Phosphoadenylyl Sulfate + 4.61292 prot_P52843 → Sulfochenodeoxycholate + Proton + Adenosine 3,5-Bismonophosphate  (cytoplasm)
   Genes: Sult2a1

419. Chenodeoxycholic acid 3-sulfate transport via bicarbonate countertransport (reversible)
   Sulfochenodeoxycholate [cytoplasm] + Bicarbonate [extracellular] + 3.6889 prot_A0A0N4SUN2 [cytoplasm] → Sulfochenodeoxycholate [extracellular] + Bicarbonate [cytoplasm]
   Genes: Slco1b2

420. Chenodeoxycholic acid 3-sulfate transport via bicarbonate countertransport
   Sulfochenodeoxycholate [extracellular] + Bicarbonate [cytoplasm] + 3.6889 prot_A0A0N4SUN2 [cytoplasm] → Sulfochenodeoxycholate [cytoplasm] + Bicarbonate [extracellular]
   Genes: Slco1b2

421. Chenodeoxycholic acid 3-sulfate transport via bicarbonate countertransport (reversible)
   Sulfochenodeoxycholate [cytoplasm] + Bicarbonate [extracellular] + 0.0292857 prot_Q8BZU3 [cytoplasm] → Sulfochenodeoxycholate [extracellular] + Bicarbonate [cytoplasm]
   Genes: Slco2b1

422. Chenodeoxycholic acid 3-sulfate transport via bicarbonate countertransport
   Sulfochenodeoxycholate [extracellular] + Bicarbonate [cytoplasm] + 0.0292857 prot_Q8BZU3 [cytoplasm] → Sulfochenodeoxycholate [cytoplasm] + Bicarbonate [extracellular]
   Genes: Slco2b1

423. Transport of Bile Acid, Sulfochenodeoxycholate, Active Transport
   Sulfochenodeoxycholate [cytoplasm] + Adenosine Triphosphate [cytoplasm] + Water [cytoplasm] + 86.4976 prot_Q9CVX4 [cytoplasm] → Sulfochenodeoxycholate [extracellular] + Adenosine Diphosphate [cytoplasm] + Proton [cytoplasm] + Orthophosphate [cytoplasm]
   Genes: Abcc3

424. Glycoside-Pentoside-Hexuronide (GPH):Cation Symporter TCDB:2.A.28.1.1
   Sulfochenodeoxycholate [extracellular] + 2 Sodium [extracellular] + 1.04796 prot_A0A8V5KH54 [cytoplasm] → Sulfochenodeoxycholate [cytoplasm] + 2 Sodium [cytoplasm]
   Genes: Slc10a1
   MetaNetX MNXR105485

425. Transport of Bile Acid, Sulfochenodeoxycholate, Active Transport
   Sulfochenodeoxycholate [cytoplasm] + Adenosine Triphosphate [cytoplasm] + Water [cytoplasm] + 599.388 prot_E9Q236 [cytoplasm] → Sulfochenodeoxycholate [extracellular] + Adenosine Diphosphate [cytoplasm] + Proton [cytoplasm] + Orthophosphate [cytoplasm]
   Genes: Abcc4

426. Resistance-Nodulation-Cell Division (RND) TCDB:2.A.60.1.14
   Glutathionyl-Leuc4 [cytoplasm] + Sulfochenodeoxycholate [extracellular] + Bicarbonate [cytoplasm] + 2521.46 prot_Q99K89 [cytoplasm] → Glutathionyl-Leuc4 [extracellular] + Sulfochenodeoxycholate [cytoplasm] + Bicarbonate [extracellular]
   Genes: Slco1a5
   MetaNetX MNXR106087

427. Resistance-Nodulation-Cell Division (RND) TCDB:2.A.60.1.14
   Glutathionyl-Leuc4 [extracellular] + Dopamine [cytoplasm] + Bicarbonate [extracellular] + 8.23886 prot_Q99K89 [cytoplasm] → Glutathionyl-Leuc4 [cytoplasm] + Dopamine [extracellular] + Bicarbonate [cytoplasm]
   Genes: Slco1a5
   MetaNetX MNXR106309

428. Resistance-Nodulation-Cell Division (RND) TCDB:2.A.60.1.14
   Glutathionyl-Leuc4 [cytoplasm] + Bicarbonate [cytoplasm] + 162.199 prot_Q99K89 [cytoplasm] + Taurocholic acid [extracellular] → Glutathionyl-Leuc4 [extracellular] + Bicarbonate [extracellular] + Taurocholic acid [cytoplasm]
   Genes: Slco1a5
   MetaNetX MNXR106057

429. 3-Dehydrochenodeoxycholic acid transport via bicarbonate countertransport (reversible)
   3-Dehydrochenodeoxychollyc acid; 7oxo-3alpha-hydroxy-5beta-cholan-24-oic acid [cytoplasm] + Bicarbonate [extracellular] + 30.4622 prot_Q80WK2 [cytoplasm] → 3-Dehydrochenodeoxychollyc acid; 7oxo-3alpha-hydroxy-5beta-cholan-24-oic acid [extracellular] + Bicarbonate [cytoplasm]
   Genes: Slc51b

430. Bilirubin monoglucuronide transport via bicarbonate countertransport
   Mono(Glucosyluronic Acid)Bilirubin [extracellular] + Bicarbonate [cytoplasm] + 0.0234425 prot_Q8BZU3 [cytoplasm] → Mono(Glucosyluronic Acid)Bilirubin [cytoplasm] + Bicarbonate [extracellular]
   Genes: Slco2b1
   MetaNetX MNXR96255

431. Bilirubin monoglucuronide transport via bicarbonate countertransport (reversible)
   Mono(Glucosyluronic Acid)Bilirubin [cytoplasm] + Bicarbonate [extracellular] + 0.0234425 prot_Q8BZU3 [cytoplasm] → Mono(Glucosyluronic Acid)Bilirubin [extracellular] + Bicarbonate [cytoplasm]
   Genes: Slco2b1
   MetaNetX MNXR96255

432. Bilirubin monoglucuronide transport via bicarbonate countertransport
   Mono(Glucosyluronic Acid)Bilirubin [extracellular] + Bicarbonate [cytoplasm] + 0.731452 prot_A0A0N4SUN2 [cytoplasm] → Mono(Glucosyluronic Acid)Bilirubin [cytoplasm] + Bicarbonate [extracellular]
   Genes: Slco1b2
   MetaNetX MNXR96255

433. Bilirubin monoglucuronide transport via bicarbonate countertransport (reversible)
   Mono(Glucosyluronic Acid)Bilirubin [cytoplasm] + Bicarbonate [extracellular] + 0.731452 prot_A0A0N4SUN2 [cytoplasm] → Mono(Glucosyluronic Acid)Bilirubin [extracellular] + Bicarbonate [cytoplasm]
   Genes: Slco1b2
   MetaNetX MNXR96255

434. Resistance-Nodulation-Cell Division (RND) TCDB:2.A.60.1.5
   Mono(Glucosyluronic Acid)Bilirubin [extracellular] + Reduced Glutathione [cytoplasm] + Bicarbonate [cytoplasm] + 0.0234425 prot_Q8BZU3 [cytoplasm] → Mono(Glucosyluronic Acid)Bilirubin [cytoplasm] + Reduced Glutathione [extracellular] + Bicarbonate [extracellular]
   Genes: Slco2b1
   MetaNetX MNXR106099

435. Bilirubin monoglucuronide transport MDR
   Adenosine Triphosphate [cytoplasm] + Mono(Glucosyluronic Acid)Bilirubin [cytoplasm] + Water [cytoplasm] + 1.34978 prot_Q3UDM1 [cytoplasm] → Adenosine Diphosphate [cytoplasm] + Mono(Glucosyluronic Acid)Bilirubin [extracellular] + Proton [cytoplasm] + Orthophosphate [cytoplasm]
   Genes: Abcc1
   MetaNetX MNXR96256

436. Resistance-Nodulation-Cell Division (RND) TCDB:2.A.60.1.5
   Glutathionyl-Leuc4 [cytoplasm] + Mono(Glucosyluronic Acid)Bilirubin [extracellular] + Bicarbonate [cytoplasm] + 0.0234425 prot_Q8BZU3 [cytoplasm] → Glutathionyl-Leuc4 [extracellular] + Mono(Glucosyluronic Acid)Bilirubin [cytoplasm] + Bicarbonate [extracellular]
   Genes: Slco2b1
   MetaNetX MNXR106151

437. Resistance-Nodulation-Cell Division (RND) TCDB:2.A.60.1.5 (reversible)
   Mono(Glucosyluronic Acid)Bilirubin [cytoplasm] + Reduced Glutathione [extracellular] + Bicarbonate [extracellular] + 0.0234425 prot_Q8BZU3 [cytoplasm] → Mono(Glucosyluronic Acid)Bilirubin [extracellular] + Reduced Glutathione [cytoplasm] + Bicarbonate [cytoplasm]
   Genes: Slco2b1
   MetaNetX MNXR106099

438. Resistance-Nodulation-Cell Division (RND) TCDB:2.A.60.1.5
   1-(S-Glutathionyl)-2,4-Dinitrobenzene [cytoplasm] + Mono(Glucosyluronic Acid)Bilirubin [extracellular] + Bicarbonate [cytoplasm] + 0.0090418 prot_Q8BZU3 [cytoplasm] → 1-(S-Glutathionyl)-2,4-Dinitrobenzene [extracellular] + Mono(Glucosyluronic Acid)Bilirubin [cytoplasm] + Bicarbonate [extracellular]
   Genes: Slco2b1
   MetaNetX MNXR106152

439. Resistance-Nodulation-Cell Division (RND) TCDB:2.A.60.1.14
   1-(S-Glutathionyl)-2,4-Dinitrobenzene [extracellular] + Bicarbonate [extracellular] + Histamine [cytoplasm] + 0.567566 prot_Q99K89 [cytoplasm] → 1-(S-Glutathionyl)-2,4-Dinitrobenzene [cytoplasm] + Bicarbonate [cytoplasm] + Histamine [extracellular]
   Genes: Slco1a5
   MetaNetX MNXR106298

440. ATP-Binding Cassette (ABC) Tcdb:3.A.1.208.15
   1-(S-Glutathionyl)-2,4-Dinitrobenzene [cytoplasm] + Adenosine Triphosphate [cytoplasm] + Water [cytoplasm] + 1.30712 prot_Q9JL43 [cytoplasm] → 1-(S-Glutathionyl)-2,4-Dinitrobenzene [extracellular] + Adenosine Diphosphate [cytoplasm] + Proton [cytoplasm] + Orthophosphate [cytoplasm]
   Genes: Abcc5

441. Resistance-Nodulation-Cell Division (RND) TCDB:2.A.60.1.14
   1-(S-Glutathionyl)-2,4-Dinitrobenzene [extracellular] + Bicarbonate [extracellular] + Norepinephrine [cytoplasm] + 0.567566 prot_Q99K89 [cytoplasm] → 1-(S-Glutathionyl)-2,4-Dinitrobenzene [cytoplasm] + Bicarbonate [cytoplasm] + Norepinephrine [extracellular]
   Genes: Slco1a5
   MetaNetX MNXR106301

442. Resistance-Nodulation-Cell Division (RND) TCDB:2.A.60.1.14
   1-(S-Glutathionyl)-2,4-Dinitrobenzene [cytoplasm] + Cholate [extracellular] + Bicarbonate [cytoplasm] + 0.567566 prot_Q99K89 [cytoplasm] → 1-(S-Glutathionyl)-2,4-Dinitrobenzene [extracellular] + Cholate [cytoplasm] + Bicarbonate [extracellular]
   Genes: Slco1a5
   MetaNetX MNXR106049

443. Resistance-Nodulation-Cell Division (RND) TCDB:2.A.60.1.14
   1-(S-Glutathionyl)-2,4-Dinitrobenzene [extracellular] + Bicarbonate [extracellular] + 0.567566 prot_Q99K89 [cytoplasm] + Serotonin [cytoplasm] → 1-(S-Glutathionyl)-2,4-Dinitrobenzene [cytoplasm] + Bicarbonate [cytoplasm] + Serotonin [extracellular]
   Genes: Slco1a5
   MetaNetX MNXR106304

444. Resistance-Nodulation-Cell Division (RND) TCDB:2.A.60.1.14
   1-(S-Glutathionyl)-2,4-Dinitrobenzene [cytoplasm] + Glycocholate [extracellular] + Bicarbonate [cytoplasm] + 0.567566 prot_Q99K89 [cytoplasm] → 1-(S-Glutathionyl)-2,4-Dinitrobenzene [extracellular] + Glycocholate [cytoplasm] + Bicarbonate [extracellular]
   Genes: Slco1a5
   MetaNetX MNXR106052

445. Resistance-Nodulation-Cell Division (RND) TCDB:2.A.60.1.14
   1-(S-Glutathionyl)-2,4-Dinitrobenzene [extracellular] + Acetylcholine [cytoplasm] + Bicarbonate [extracellular] + 0.567566 prot_Q99K89 [cytoplasm] → 1-(S-Glutathionyl)-2,4-Dinitrobenzene [cytoplasm] + Acetylcholine [extracellular] + Bicarbonate [cytoplasm]
   Genes: Slco1a5
   MetaNetX MNXR106307

446. Resistance-Nodulation-Cell Division (RND) TCDB:2.A.60.1.14
   Chenodeoxycholate [extracellular] + 1-(S-Glutathionyl)-2,4-Dinitrobenzene [cytoplasm] + Bicarbonate [cytoplasm] + 0.567566 prot_Q99K89 [cytoplasm] → Chenodeoxycholate [cytoplasm] + 1-(S-Glutathionyl)-2,4-Dinitrobenzene [extracellular] + Bicarbonate [extracellular]
   Genes: Slco1a5
   MetaNetX MNXR106055

447. Formation of Sulfochenodeoxycholate
   Chenodeoxycholate + 3'-Phosphoadenylyl Sulfate + 116.612 prot_V9GWV0 → Sulfochenodeoxycholate + Proton + Adenosine 3,5-Bismonophosphate  (cytoplasm)
   Genes: Sult2a6

448. Transport of Bile Acid, Sulfochenodeoxycholate, Active Transport
   Sulfochenodeoxycholate [cytoplasm] + Adenosine Triphosphate [cytoplasm] + Water [cytoplasm] + 42.182 prot_Q9JL42 [cytoplasm] → Sulfochenodeoxycholate [extracellular] + Adenosine Diphosphate [cytoplasm] + Proton [cytoplasm] + Orthophosphate [cytoplasm]
   Genes: Abcc2

449. Resistance-Nodulation-Cell Division (RND) TCDB:2.A.60.1.14
   1-(S-Glutathionyl)-2,4-Dinitrobenzene [cytoplasm] + Sulfochenodeoxycholate [extracellular] + Bicarbonate [cytoplasm] + 0.567566 prot_Q99K89 [cytoplasm] → 1-(S-Glutathionyl)-2,4-Dinitrobenzene [extracellular] + Sulfochenodeoxycholate [cytoplasm] + Bicarbonate [extracellular]
   Genes: Slco1a5
   MetaNetX MNXR106088

450. Resistance-Nodulation-Cell Division (RND) TCDB:2.A.60.1.14
   1-(S-Glutathionyl)-2,4-Dinitrobenzene [extracellular] + Dopamine [cytoplasm] + Bicarbonate [extracellular] + 0.567566 prot_Q99K89 [cytoplasm] → 1-(S-Glutathionyl)-2,4-Dinitrobenzene [cytoplasm] + Dopamine [extracellular] + Bicarbonate [cytoplasm]
   Genes: Slco1a5
   MetaNetX MNXR106310

451. Resistance-Nodulation-Cell Division (RND) TCDB:2.A.60.1.14
   1-(S-Glutathionyl)-2,4-Dinitrobenzene [cytoplasm] + Bicarbonate [cytoplasm] + 0.567566 prot_Q99K89 [cytoplasm] + Taurocholic acid [extracellular] → 1-(S-Glutathionyl)-2,4-Dinitrobenzene [extracellular] + Bicarbonate [extracellular] + Taurocholic acid [cytoplasm]
   Genes: Slco1a5
   MetaNetX MNXR106058

452. 3-Dehydrochenodeoxycholic acid transport via bicarbonate countertransport (reversible)
   3-Dehydrochenodeoxychollyc acid; 7oxo-3alpha-hydroxy-5beta-cholan-24-oic acid [cytoplasm] + Bicarbonate [extracellular] + 25.3042 prot_Q8R000 [cytoplasm] → 3-Dehydrochenodeoxychollyc acid; 7oxo-3alpha-hydroxy-5beta-cholan-24-oic acid [extracellular] + Bicarbonate [cytoplasm]
   Genes: Slc51a

453. Bilirubin transport via bicarbonate countertransport
   Bilirubin [extracellular] + Bicarbonate [cytoplasm] + 0.0250177 prot_Q8BZU3 [cytoplasm] → Bilirubin [cytoplasm] + Bicarbonate [extracellular]
   Genes: Slco2b1
   MetaNetX MNXR96261

454. Bilirubin transport via bicarbonate countertransport (reversible)
   Bilirubin [cytoplasm] + Bicarbonate [extracellular] + 0.0250177 prot_Q8BZU3 [cytoplasm] → Bilirubin [extracellular] + Bicarbonate [cytoplasm]
   Genes: Slco2b1
   MetaNetX MNXR96261

455. Resistance-Nodulation-Cell Division (RND) TCDB:2.A.65.1.1
   Bilirubin [extracellular] + Sodium [extracellular] + 0.0697845 prot_G3UXD2 [cytoplasm] → Bilirubin [cytoplasm] + Sodium [cytoplasm]
   Genes: Cp
   MetaNetX MNXR105407

456. Resistance-Nodulation-Cell Division (RND) TCDB:2.A.60.1.14 (reversible)
   Bilirubin [cytoplasm] + Reduced Glutathione [extracellular] + Bicarbonate [extracellular] + 2.36555 prot_Q99K89 [cytoplasm] → Bilirubin [extracellular] + Reduced Glutathione [cytoplasm] + Bicarbonate [cytoplasm]
   Genes: Slco1a5
   MetaNetX MNXR106090

457. Utilized transport
   Bilirubin [extracellular] → Bilirubin [cytoplasm]
   MetaNetX MNXR96262

458. Resistance-Nodulation-Cell Division (RND) TCDB:2.A.60.1.14
   Bilirubin [extracellular] + Reduced Glutathione [cytoplasm] + Bicarbonate [cytoplasm] + 2.36555 prot_Q99K89 [cytoplasm] → Bilirubin [cytoplasm] + Reduced Glutathione [extracellular] + Bicarbonate [extracellular]
   Genes: Slco1a5
   MetaNetX MNXR106090

459. Resistance-Nodulation-Cell Division (RND) TCDB:2.A.60.1.14 (reversible)
   Cholate [cytoplasm] + Reduced Glutathione [extracellular] + Bicarbonate [extracellular] + 4.25662 prot_Q99K89 [cytoplasm] → Cholate [extracellular] + Reduced Glutathione [cytoplasm] + Bicarbonate [cytoplasm]
   Genes: Slco1a5
   MetaNetX MNXR106036

460. Cholate transport via sodium cotransport
   Cholate [extracellular] + 2 Sodium [extracellular] + 659.221 prot_A0A8V5KH54 [cytoplasm] → Cholate [cytoplasm] + 2 Sodium [cytoplasm]
   Genes: Slc10a1
   MetaNetX MNXR96695

461. ABC bile acid transporter
   Adenosine Triphosphate [cytoplasm] + Cholate [cytoplasm] + Water [cytoplasm] + 4.89609 prot_Q9CVX4 [cytoplasm] → Adenosine Diphosphate [cytoplasm] + Cholate [extracellular] + Proton [cytoplasm] + Orthophosphate [cytoplasm]
   Genes: Abcc3
   Rhea 50048, 50049; MetaNetX MNXR96696

462. Cholate transport via sodium cotransport
   Cholate [extracellular] + 2 Sodium [extracellular] + 4.88462 prot_P70172 [cytoplasm] → Cholate [cytoplasm] + 2 Sodium [cytoplasm]
   Genes: Slc10a2
   MetaNetX MNXR96695

463. ABC bile acid transporter
   Adenosine Triphosphate [cytoplasm] + Cholate [cytoplasm] + Water [cytoplasm] + 521.173 prot_Q9JL39 [cytoplasm] → Adenosine Diphosphate [cytoplasm] + Cholate [extracellular] + Proton [cytoplasm] + Orthophosphate [cytoplasm]
   Genes: Abcb11
   Rhea 50048, 50049; MetaNetX MNXR96696

464. Cholate transport via bicarbonate countertransport
   Cholate [extracellular] + Bicarbonate [cytoplasm] + 390.649 prot_Q99K89 [cytoplasm] → Cholate [cytoplasm] + Bicarbonate [extracellular]
   Genes: Slco1a5
   MetaNetX MNXR96694

465. Cholate transport via bicarbonate countertransport (reversible)
   Cholate [cytoplasm] + Bicarbonate [extracellular] + 390.649 prot_Q99K89 [cytoplasm] → Cholate [extracellular] + Bicarbonate [cytoplasm]
   Genes: Slco1a5
   MetaNetX MNXR96694

466. Cholate transport via bicarbonate countertransport
   Cholate [extracellular] + Bicarbonate [cytoplasm] + 0.0292857 prot_Q8BZU3 [cytoplasm] → Cholate [cytoplasm] + Bicarbonate [extracellular]
   Genes: Slco2b1
   MetaNetX MNXR96694

467. Cholate transport via bicarbonate countertransport (reversible)
   Cholate [cytoplasm] + Bicarbonate [extracellular] + 0.0292857 prot_Q8BZU3 [cytoplasm] → Cholate [extracellular] + Bicarbonate [cytoplasm]
   Genes: Slco2b1
   MetaNetX MNXR96694

468. Resistance-Nodulation-Cell Division (RND) TCDB:2.A.60.1.14
   Cholate [extracellular] + Reduced Glutathione [cytoplasm] + Bicarbonate [cytoplasm] + 4.25662 prot_Q99K89 [cytoplasm] → Cholate [cytoplasm] + Reduced Glutathione [extracellular] + Bicarbonate [extracellular]
   Genes: Slco1a5
   MetaNetX MNXR106036

469. Resistance-Nodulation-Cell Division (RND) TCDB:2.A.60.1.14 (reversible)
   Glycocholate [cytoplasm] + Reduced Glutathione [extracellular] + Bicarbonate [extracellular] + 4.25662 prot_Q99K89 [cytoplasm] → Glycocholate [extracellular] + Reduced Glutathione [cytoplasm] + Bicarbonate [cytoplasm]
   Genes: Slco1a5
   MetaNetX MNXR106037

470. Glycocholate transport via sodium cotransport
   Glycocholate [extracellular] + 2 Sodium [extracellular] + 362.942 prot_A0A8V5KH54 [cytoplasm] → Glycocholate [cytoplasm] + 2 Sodium [cytoplasm]
   Genes: Slc10a1
   MetaNetX MNXR100071

471. ABC bile acid transporter
   Adenosine Triphosphate [cytoplasm] + Glycocholate [cytoplasm] + Water [cytoplasm] + 1.59249 prot_Q9CVX4 [cytoplasm] → Adenosine Diphosphate [cytoplasm] + Glycocholate [extracellular] + Proton [cytoplasm] + Orthophosphate [cytoplasm]
   Genes: Abcc3
   MetaNetX MNXR100072

472. Glycocholate transport via sodium cotransport
   Glycocholate [extracellular] + 2 Sodium [extracellular] + 2.58663 prot_P70172 [cytoplasm] → Glycocholate [cytoplasm] + 2 Sodium [cytoplasm]
   Genes: Slc10a2
   MetaNetX MNXR100071

473. ABC bile acid transporter
   Adenosine Triphosphate [cytoplasm] + Glycocholate [cytoplasm] + Water [cytoplasm] + 286.009 prot_Q9JL39 [cytoplasm] → Adenosine Diphosphate [cytoplasm] + Glycocholate [extracellular] + Proton [cytoplasm] + Orthophosphate [cytoplasm]
   Genes: Abcb11
   MetaNetX MNXR100072

474. Glycocholate transport via bicarbonate countertransport
   Glycocholate [extracellular] + Bicarbonate [cytoplasm] + 214.178 prot_Q99K89 [cytoplasm] → Glycocholate [cytoplasm] + Bicarbonate [extracellular]
   Genes: Slco1a5
   MetaNetX MNXR100070

475. Glycocholate transport via bicarbonate countertransport (reversible)
   Glycocholate [cytoplasm] + Bicarbonate [extracellular] + 214.178 prot_Q99K89 [cytoplasm] → Glycocholate [extracellular] + Bicarbonate [cytoplasm]
   Genes: Slco1a5
   MetaNetX MNXR100070

476. Glycocholate transport via bicarbonate countertransport
   Glycocholate [extracellular] + Bicarbonate [cytoplasm] + 3.6889 prot_A0A0N4SUN2 [cytoplasm] → Glycocholate [cytoplasm] + Bicarbonate [extracellular]
   Genes: Slco1b2
   MetaNetX MNXR100070

477. Glycocholate transport via bicarbonate countertransport (reversible)
   Glycocholate [cytoplasm] + Bicarbonate [extracellular] + 3.6889 prot_A0A0N4SUN2 [cytoplasm] → Glycocholate [extracellular] + Bicarbonate [cytoplasm]
   Genes: Slco1b2
   MetaNetX MNXR100070

478. Glycocholate transport via bicarbonate countertransport
   Glycocholate [extracellular] + Bicarbonate [cytoplasm] + 0.0292857 prot_Q8BZU3 [cytoplasm] → Glycocholate [cytoplasm] + Bicarbonate [extracellular]
   Genes: Slco2b1
   MetaNetX MNXR100070

479. Glycocholate transport via bicarbonate countertransport (reversible)
   Glycocholate [cytoplasm] + Bicarbonate [extracellular] + 0.0292857 prot_Q8BZU3 [cytoplasm] → Glycocholate [extracellular] + Bicarbonate [cytoplasm]
   Genes: Slco2b1
   MetaNetX MNXR100070

480. Bile acid intracellular transport
   Glycocholate [extracellular] → Glycocholate [cytoplasm]
   MetaNetX MNXR100073

481. Bile acid intracellular transport (reversible)
   Glycocholate [cytoplasm] → Glycocholate [extracellular]
   MetaNetX MNXR100073

482. Glycoside-Pentoside-Hexuronide (Gph):Cation Symporter Tcdb:2.A.28.1.1
   Glycocholate [extracellular] + Sodium [extracellular] + 362.942 prot_A0A8V5KH54 [cytoplasm] → Glycocholate [cytoplasm] + Sodium [cytoplasm]
   Genes: Slc10a1

483. Resistance-Nodulation-Cell Division (RND) TCDB:2.A.60.1.14
   Glycocholate [extracellular] + Reduced Glutathione [cytoplasm] + Bicarbonate [cytoplasm] + 4.25662 prot_Q99K89 [cytoplasm] → Glycocholate [cytoplasm] + Reduced Glutathione [extracellular] + Bicarbonate [extracellular]
   Genes: Slco1a5
   MetaNetX MNXR106037

484. Resistance-Nodulation-Cell Division (RND) TCDB:2.A.60.1.14 (reversible)
   Reduced Glutathione [extracellular] + Bicarbonate [extracellular] + 4.25662 prot_Q99K89 [cytoplasm] + Taurocholic acid [cytoplasm] → Reduced Glutathione [cytoplasm] + Bicarbonate [cytoplasm] + Taurocholic acid [extracellular]
   Genes: Slco1a5
   MetaNetX MNXR106038

485. Glutathione transport
   Reduced Glutathione [cytoplasm] → Reduced Glutathione [extracellular]
   MetaNetX MNXR100449

486. Resistance-Nodulation-Cell Division (RND) TCDB:2.A.60.1.14 (reversible)
   Reduced Glutathione [extracellular] + Bicarbonate [extracellular] + 4.25662 prot_Q99K89 [cytoplasm] + Taurochenodeoxycholate [cytoplasm] → Reduced Glutathione [cytoplasm] + Bicarbonate [cytoplasm] + Taurochenodeoxycholate [extracellular]
   Genes: Slco1a5
   MetaNetX MNXR106039

487. ATP-binding Cassette (ABC) TCDB:3.A.1.208.15
   Adenosine Triphosphate [cytoplasm] + Reduced Glutathione [cytoplasm] + Water [cytoplasm] + 31.9712 prot_Q9JL43 [cytoplasm] → Adenosine Diphosphate [cytoplasm] + Reduced Glutathione [extracellular] + Proton [cytoplasm] + Orthophosphate [cytoplasm]
   Genes: Abcc5
   Rhea 29787, 29788; MetaNetX MNXR100447

488. Resistance-Nodulation-Cell Division (RND) TCDB:2.A.60.1.14 (reversible)
   Lithocholate [cytoplasm] + Reduced Glutathione [extracellular] + Bicarbonate [extracellular] + 4.25662 prot_Q99K89 [cytoplasm] → Lithocholate [extracellular] + Reduced Glutathione [cytoplasm] + Bicarbonate [cytoplasm]
   Genes: Slco1a5
   MetaNetX MNXR106040

489. Transport of Lithocholate, Sodium Symport (reversible)
   Lithocholate [extracellular] + Sodium [extracellular] + 1404.43 prot_A0A8V5KH54 [cytoplasm] → Lithocholate [cytoplasm] + Sodium [cytoplasm]
   Genes: Slc10a1

490. Transport of Lithocholate, Active Transport
   Lithocholate [cytoplasm] + Adenosine Triphosphate [cytoplasm] + Water [cytoplasm] + 1116.8 prot_Q9JL39 [cytoplasm] → Lithocholate [extracellular] + Adenosine Diphosphate [cytoplasm] + Proton [cytoplasm] + Orthophosphate [cytoplasm]
   Genes: Abcb11

491. Resistance-Nodulation-Cell Division (RND) TCDB:2.A.60.1.14
   Lithocholate [extracellular] + Reduced Glutathione [cytoplasm] + Bicarbonate [cytoplasm] + 4.25662 prot_Q99K89 [cytoplasm] → Lithocholate [cytoplasm] + Reduced Glutathione [extracellular] + Bicarbonate [extracellular]
   Genes: Slco1a5
   MetaNetX MNXR106040

492. Transport of Lithocholate, Active Transport
   Lithocholate [cytoplasm] + Adenosine Triphosphate [cytoplasm] + Water [cytoplasm] + 12.9353 prot_Q9CVX4 [cytoplasm] → Lithocholate [extracellular] + Adenosine Diphosphate [cytoplasm] + Proton [cytoplasm] + Orthophosphate [cytoplasm]
   Genes: Abcc3

493. Resistance-Nodulation-Cell Division (RND) TCDB:2.A.60.1.14
   Lithocholate [extracellular] + Glutathionyl-Leuc4 [cytoplasm] + Bicarbonate [cytoplasm] + 827.944 prot_Q99K89 [cytoplasm] → Lithocholate [cytoplasm] + Glutathionyl-Leuc4 [extracellular] + Bicarbonate [extracellular]
   Genes: Slco1a5
   MetaNetX MNXR106063

494. Transport of Lithocholate, Sodium Symport
   Lithocholate [cytoplasm] + Sodium [cytoplasm] + 1404.43 prot_A0A8V5KH54 [cytoplasm] → Lithocholate [extracellular] + Sodium [extracellular]
   Genes: Slc10a1

495. Resistance-Nodulation-Cell Division (RND) TCDB:2.A.60.1.14
   Lithocholate [extracellular] + 1-(S-Glutathionyl)-2,4-Dinitrobenzene [cytoplasm] + Bicarbonate [cytoplasm] + 0.567566 prot_Q99K89 [cytoplasm] → Lithocholate [cytoplasm] + 1-(S-Glutathionyl)-2,4-Dinitrobenzene [extracellular] + Bicarbonate [extracellular]
   Genes: Slco1a5
   MetaNetX MNXR106064

496. 3-Dehydrocholic acid  transport via bicarbonate countertransport (reversible)
   3-Dehydrocholic acid; 3oxo-7alpha,12alpha-Dihydroxy-5beta-cholan-24-oic acid [cytoplasm] + Bicarbonate [extracellular] + 30.4622 prot_Q80WK2 [cytoplasm] → 3-Dehydrocholic acid; 3oxo-7alpha,12alpha-Dihydroxy-5beta-cholan-24-oic acid [extracellular] + Bicarbonate [cytoplasm]
   Genes: Slc51b

497. Transport of Deoxycholate, Antiport with Bicarbonate (reversible)
   Deoxycholate [extracellular] + Bicarbonate [cytoplasm] → Deoxycholate [cytoplasm] + Bicarbonate [extracellular]

498. Transport of Deoxycholate
   Adenosine Triphosphate [cytoplasm] + Deoxycholate [cytoplasm] + Water [cytoplasm] + 469.056 prot_Q9JL39 [cytoplasm] → Adenosine Diphosphate [cytoplasm] + Deoxycholate [extracellular] + Proton [cytoplasm] + Orthophosphate [cytoplasm]
   Genes: Abcb11

499. Transport of Deoxycholate
   Adenosine Triphosphate [cytoplasm] + Deoxycholate [cytoplasm] + Water [cytoplasm] + 5.68413 prot_Q9CVX4 [cytoplasm] → Adenosine Diphosphate [cytoplasm] + Deoxycholate [extracellular] + Proton [cytoplasm] + Orthophosphate [cytoplasm]
   Genes: Abcc3

500. Transport of Deoxycholate, Antiport with Bicarbonate
   Deoxycholate [cytoplasm] + Bicarbonate [extracellular] → Deoxycholate [extracellular] + Bicarbonate [cytoplasm]

501. Transport of Taurodeoxycholate, Antiport with Bicarbonate (reversible)
   Bicarbonate [cytoplasm] + Taurodeoxycholic Acid [extracellular] → Bicarbonate [extracellular] + Taurodeoxycholic Acid [cytoplasm]

502. 3-Dehydrocholic acid  transport via bicarbonate countertransport (reversible)
   3-Dehydrocholic acid; 3oxo-7alpha,12alpha-Dihydroxy-5beta-cholan-24-oic acid [cytoplasm] + Bicarbonate [extracellular] + 25.3042 prot_Q8R000 [cytoplasm] → 3-Dehydrocholic acid; 3oxo-7alpha,12alpha-Dihydroxy-5beta-cholan-24-oic acid [extracellular] + Bicarbonate [cytoplasm]
   Genes: Slc51a

503. Transport by OATP1B Carriers into Extracellular Space
   Coproporphyrin I [extracellular] + Bicarbonate [cytoplasm] + 0.0292857 prot_Q8BZU3 [cytoplasm] → Coproporphyrin I [cytoplasm] + Bicarbonate [extracellular]
   Genes: Slco2b1

504. Transport by Atb Binding Cassette Transporter ABCc2 into Extracellular Space
   Coproporphyrin I [cytoplasm] + Adenosine Triphosphate [cytoplasm] + Water [cytoplasm] + 49.3315 prot_Q9JL42 [cytoplasm] → Coproporphyrin I [extracellular] + Adenosine Diphosphate [cytoplasm] + Proton [cytoplasm] + Orthophosphate [cytoplasm]
   Genes: Abcc2

505. Transport by OATP1B Carriers into Extracellular Space
   Coproporphyrin I [extracellular] + Bicarbonate [cytoplasm] + 3.6889 prot_A0A0N4SUN2 [cytoplasm] → Coproporphyrin I [cytoplasm] + Bicarbonate [extracellular]
   Genes: Slco1b2

506. Passive Diffusion into Extracellular Space
   Coproporphyrin I [cytoplasm] → Coproporphyrin I [extracellular]

507. 3-dehydro-deoxycholic acid transport via bicarbonate countertransport (reversible)
   3-dehydro-Deoxycholate [cytoplasm] + Bicarbonate [extracellular] + 25.3042 prot_Q8R000 [cytoplasm] → 3-dehydro-Deoxycholate [extracellular] + Bicarbonate [cytoplasm]
   Genes: Slc51a

508. Transport by OATP1B Carriers into Extracellular Space
   Coproporphyrin Iii [extracellular] + Bicarbonate [cytoplasm] + 0.0292857 prot_Q8BZU3 [cytoplasm] → Coproporphyrin Iii [cytoplasm] + Bicarbonate [extracellular]
   Genes: Slco2b1

509. Passive Diffusion into Extracellular Space
   Coproporphyrin Iii [cytoplasm] → Coproporphyrin Iii [extracellular]

510. Transport by OATP1B Carriers into Extracellular Space
   Coproporphyrin Iii [extracellular] + Bicarbonate [cytoplasm] + 3.6889 prot_A0A0N4SUN2 [cytoplasm] → Coproporphyrin Iii [cytoplasm] + Bicarbonate [extracellular]
   Genes: Slco1b2

511. Transport by Atb Binding Cassette Transporter ABCc2 into Extracellular Space
   Coproporphyrin Iii [cytoplasm] + Adenosine Triphosphate [cytoplasm] + Water [cytoplasm] + 49.5836 prot_Q9JL42 [cytoplasm] → Coproporphyrin Iii [extracellular] + Adenosine Diphosphate [cytoplasm] + Proton [cytoplasm] + Orthophosphate [cytoplasm]
   Genes: Abcc2

512. Transport by Atb Binding Cassette Transporter ABCc2 into Extracellular Space
   Coproporphyrin Iii [cytoplasm] + Adenosine Triphosphate [cytoplasm] + Water [cytoplasm] + 8.68056 prot_O70322 [cytoplasm] → Coproporphyrin Iii [extracellular] + Adenosine Diphosphate [cytoplasm] + Proton [cytoplasm] + Orthophosphate [cytoplasm]
   Genes: Abcb6

513. 3-dehydro-lithocholic acid transport via bicarbonate countertransport (reversible)
   3-dehydro-Lithocholate [cytoplasm] + Bicarbonate [extracellular] + 25.3042 prot_Q8R000 [cytoplasm] → 3-dehydro-Lithocholate [extracellular] + Bicarbonate [cytoplasm]
   Genes: Slc51a

514. Cholic acid 3-sulfate transport via bicarbonate countertransport
   Cholic acid 3-sulfate [extracellular] + Bicarbonate [cytoplasm] + 3.6889 prot_A0A0N4SUN2 [cytoplasm] → Cholic acid 3-sulfate [cytoplasm] + Bicarbonate [extracellular]
   Genes: Slco1b2

515. Cholic acid 3-sulfate ABC bile acid transporter
   Adenosine Triphosphate [cytoplasm] + Cholic acid 3-sulfate [cytoplasm] + Water [cytoplasm] + 2.5096 prot_Q9CVX4 [cytoplasm] → Adenosine Diphosphate [cytoplasm] + Cholic acid 3-sulfate [extracellular] + Proton [cytoplasm] + Orthophosphate [cytoplasm]
   Genes: Abcc3

516. Cholic acid 3-sulfate transport via bicarbonate countertransport
   Cholic acid 3-sulfate [extracellular] + Bicarbonate [cytoplasm] + 0.0292857 prot_Q8BZU3 [cytoplasm] → Cholic acid 3-sulfate [cytoplasm] + Bicarbonate [extracellular]
   Genes: Slco2b1

517. Cholic acid 3-sulfate ABC bile acid transporter
   Adenosine Triphosphate [cytoplasm] + Cholic acid 3-sulfate [cytoplasm] + Water [cytoplasm] + 94.3165 prot_E9Q236 [cytoplasm] → Adenosine Diphosphate [cytoplasm] + Cholic acid 3-sulfate [extracellular] + Proton [cytoplasm] + Orthophosphate [cytoplasm]
   Genes: Abcc4

518. Cholic acid 3-sulfate ABC bile acid transporter
   Adenosine Triphosphate [cytoplasm] + Cholic acid 3-sulfate [cytoplasm] + Water [cytoplasm] + 5.71931 prot_Q9JL42 [cytoplasm] → Adenosine Diphosphate [cytoplasm] + Cholic acid 3-sulfate [extracellular] + Proton [cytoplasm] + Orthophosphate [cytoplasm]
   Genes: Abcc2

519. Cholic acid 3-sulfate ABC bile acid transporter
   Adenosine Triphosphate [cytoplasm] + Cholic acid 3-sulfate [cytoplasm] + Water [cytoplasm] + 2.27053 prot_A0A0N4SWA2 [cytoplasm] → Adenosine Diphosphate [cytoplasm] + Cholic acid 3-sulfate [extracellular] + Proton [cytoplasm] + Orthophosphate [cytoplasm]
   Genes: Abcg2

520. Cholic acid 3-sulfate transport via bicarbonate countertransport (reversible)
   Cholic acid 3-sulfate [cytoplasm] + Bicarbonate [extracellular] + 3.6889 prot_A0A0N4SUN2 [cytoplasm] → Cholic acid 3-sulfate [extracellular] + Bicarbonate [cytoplasm]
   Genes: Slco1b2

521. Transport of 5Beta-Cholestane-3Alpha, 7Alpha, 12Alpha, 24S, 25-Pentol, Atiport with Bicarbonate (reversible)
   5Beta-Cholestane-3Alpha,7Alpha,12Alpha,24S,25-Pentol [extracellular] + Bicarbonate [cytoplasm] → 5Beta-Cholestane-3Alpha,7Alpha,12Alpha,24S,25-Pentol [cytoplasm] + Bicarbonate [extracellular]

522. Transport of 5Beta-Cholestane-3Alpha, 7Alpha, 12Alpha, 24S, 25-Pentol, Active Transport
   5Beta-Cholestane-3Alpha,7Alpha,12Alpha,24S,25-Pentol [cytoplasm] + Adenosine Triphosphate [cytoplasm] + Water [cytoplasm] + 426.414 prot_Q9JL39 [cytoplasm] → 5Beta-Cholestane-3Alpha,7Alpha,12Alpha,24S,25-Pentol [extracellular] + Adenosine Diphosphate [cytoplasm] + Proton [cytoplasm] + Orthophosphate [cytoplasm]
   Genes: Abcb11

523. Transport of 5Beta-Cholestane-3Alpha, 7Alpha, 12Alpha, 24S, 25-Pentol, Active Transport
   5Beta-Cholestane-3Alpha,7Alpha,12Alpha,24S,25-Pentol [cytoplasm] + Adenosine Triphosphate [cytoplasm] + Water [cytoplasm] + 4.06728 prot_Q9CVX4 [cytoplasm] → 5Beta-Cholestane-3Alpha,7Alpha,12Alpha,24S,25-Pentol [extracellular] + Adenosine Diphosphate [cytoplasm] + Proton [cytoplasm] + Orthophosphate [cytoplasm]
   Genes: Abcc3

524. Transport of 5Beta-Cholestane-3Alpha, 7Alpha, 12Alpha, 24S, 25-Pentol, Atiport with Bicarbonate
   5Beta-Cholestane-3Alpha,7Alpha,12Alpha,24S,25-Pentol [cytoplasm] + Bicarbonate [extracellular] → 5Beta-Cholestane-3Alpha,7Alpha,12Alpha,24S,25-Pentol [extracellular] + Bicarbonate [cytoplasm]

525. Chloride transport via bicarbonate countertransport (2:1)
   2 Chloride [extracellular] + Bicarbonate [cytoplasm] + 871.144 prot_A0A087WS07 [cytoplasm] → 2 Chloride [cytoplasm] + Bicarbonate [extracellular]
   Genes: Slc26a6
   MetaNetX MNXR96763

526. Bicarbonate transport (Cl-/HCO3- exchange)
   Chloride [cytoplasm] + Bicarbonate [extracellular] + 277.372 prot_A0A0R4J101 [cytoplasm] → Chloride [extracellular] + Bicarbonate [cytoplasm]
   Genes: Slc4a2
   MetaNetX MNXR100574

527. Chloride transport via formate countertransport
   Chloride [extracellular] + 2 Formate [cytoplasm] + 9.97065 prot_Q9R155 [cytoplasm] → Chloride [cytoplasm] + 2 Formate [extracellular]
   Genes: Slc26a4
   MetaNetX MNXR96761

528. Bicarbonate transport (Cl-/HCO3- exchange)
   Chloride [cytoplasm] + Bicarbonate [extracellular] + 523.014 prot_A0A494BAI0 [cytoplasm] → Chloride [extracellular] + Bicarbonate [cytoplasm]
   Genes: Slc4a9
   MetaNetX MNXR100574

529. Chloride transport via formate countertransport (2:1)
   2 Chloride [extracellular] + Formate [cytoplasm] + 18.3091 prot_A0A087WS07 [cytoplasm] → 2 Chloride [cytoplasm] + Formate [extracellular]
   Genes: Slc26a6
   MetaNetX MNXR96762

530. Bicarbonate transport (Cl-/HCO3- exchange)
   Chloride [cytoplasm] + Bicarbonate [extracellular] + 2548.87 prot_Q3TA19 [cytoplasm] → Chloride [extracellular] + Bicarbonate [cytoplasm]
   Genes: Slc4a1
   MetaNetX MNXR100574

531. Chloride transport via bicarbonate countertransport
   Chloride [extracellular] + 2 Bicarbonate [cytoplasm] + 3643.52 prot_A0A3B2W7P2 [cytoplasm] → Chloride [cytoplasm] + 2 Bicarbonate [extracellular]
   Genes: Slc26a8
   MetaNetX MNXR96764

532. Bicarbonate transport (Cl-/HCO3- exchange)
   Chloride [cytoplasm] + Bicarbonate [extracellular] + 174.44 prot_Q68EG4 [cytoplasm] → Chloride [extracellular] + Bicarbonate [cytoplasm]
   Genes: Slc4a3
   MetaNetX MNXR100574

533. Chloride transport via bicarbonate countertransport
   Chloride [extracellular] + 2 Bicarbonate [cytoplasm] + 29.3678 prot_Q8R2Z3 [cytoplasm] → Chloride [cytoplasm] + 2 Bicarbonate [extracellular]
   Genes: Slc26a7
   MetaNetX MNXR96764

534. K+-Cl- cotransporter (NH4+) (reversible)
   Chloride [cytoplasm] + Ammonium [cytoplasm] + 0.0985294 prot_Q9QY65 [cytoplasm] → Chloride [extracellular] + Ammonium [extracellular]
   Genes: Slc12a4
   MetaNetX MNXR100929

535. Chloride transport via bicarbonate countertransport
   Chloride [extracellular] + 2 Bicarbonate [cytoplasm] + 3485.69 prot_Q9CVN7 [cytoplasm] → Chloride [cytoplasm] + 2 Bicarbonate [extracellular]
   Genes: Slc26a2
   MetaNetX MNXR96764

536. K+-Cl- cotransporter (NH4+) (reversible)
   Chloride [cytoplasm] + Ammonium [cytoplasm] + 3.58914 prot_Q9WVL3 [cytoplasm] → Chloride [extracellular] + Ammonium [extracellular]
   Genes: Slc12a7
   MetaNetX MNXR100929

537. Chloride transport via bicarbonate countertransport
   Chloride [extracellular] + 2 Bicarbonate [cytoplasm] + 59.7019 prot_Q8BU91 [cytoplasm] → Chloride [cytoplasm] + 2 Bicarbonate [extracellular]
   Genes: Slc26a9
   MetaNetX MNXR96764

538. K+-Cl- cotransporter (NH4+) (reversible)
   Chloride [cytoplasm] + Ammonium [cytoplasm] + 3.68482 prot_Q6P6P5 [cytoplasm] → Chloride [extracellular] + Ammonium [extracellular]
   Genes: Slc12a6
   MetaNetX MNXR100929

539. Chloride transport via iodide countertransport
   Chloride [extracellular] + 2 Iodide [cytoplasm] + 2.57399 prot_Q9R155 [cytoplasm] → Chloride [cytoplasm] + 2 Iodide [extracellular]
   Genes: Slc26a4
   MetaNetX MNXR138177

Subsystem: Transport, extracellular